# Metabolic pathways - Sphingomonas sp. MM-1 (part 7 of 8)
KEGG pathway sphm01100
Organism: Sphingomonas sp. MM-1 (Prokaryotes > Bacteria > Alphaproteobacteria > Sphingomonas)
Derived from the reference map by orthology, which does not show that the pathway is active here.

Further reactions:
* meso-2,6-Diaminoheptanedioate <=> UDP-N-acetylmuramoyl-L-alanyl-gamma-D-glutamyl-meso-2,6-diaminopimelate. ATP + UDP-N-acetylmuramoyl-L-alanyl-D-glutamate + meso-2,6-Diaminoheptanedioate <=> ADP + Orthophosphate + UDP-N-acetylmuramoyl-L-alanyl-gamma-D-glutamyl-meso-2,6-diaminopimelate (R02788, EC 6.3.2.13). Catalysed by UDP-N-acetylmuramoyl-L-alanyl-D-glutamate--2,6-diaminopimelate ligase: murE (G432_05575).
* UDP-N-acetylmuramoyl-L-alanyl-gamma-D-glutamyl-meso-2,6-diaminopimelate <=> UDP-N-acetylmuramoyl-L-alanyl-D-glutamyl-6-carboxy-L-lysyl-D-alanyl-D-alanine. ATP + UDP-N-acetylmuramoyl-L-alanyl-gamma-D-glutamyl-meso-2,6-diaminopimelate + D-Alanyl-D-alanine <=> ADP + Orthophosphate + UDP-N-acetylmuramoyl-L-alanyl-D-glutamyl-6-carboxy-L-lysyl-D-alanyl-D-alanine (R04617, EC 6.3.2.10). Catalysed by UDP-N-acetylmuramoyl-tripeptide--D-alanyl-D-alanine ligase: G432_05570.
* UDP-N-acetylmuramoyl-L-alanyl-D-glutamyl-6-carboxy-L-lysyl-D-alanyl-D-alanine <=> Undecaprenyl-diphospho-N-acetylmuramoyl-L-alanyl-D-glutamyl-meso-2,6-diaminopimeloyl-D-alanyl-D-alanine. UDP-N-acetylmuramoyl-L-alanyl-D-glutamyl-6-carboxy-L-lysyl-D-alanyl-D-alanine + di-trans,poly-cis-Undecaprenyl phosphate <=> UMP + Undecaprenyl-diphospho-N-acetylmuramoyl-L-alanyl-D-glutamyl-meso-2,6-diaminopimeloyl-D-alanyl-D-alanine (R05630, EC 2.7.8.13). Catalysed by phospho-N-acetylmuramoyl-pentapeptide-transferase: mraY (G432_05565).
* Undecaprenyl-diphospho-N-acetylmuramoyl-L-alanyl-D-glutamyl-meso-2,6-diaminopimeloyl-D-alanyl-D-alanine <=> Undecaprenyl-diphospho-N-acetylmuramoyl-(N-acetylglucosamine)-L-alanyl-D-glutamyl-meso-2,6-diaminopimeloyl-D-alanyl-D-alanine. Undecaprenyl-diphospho-N-acetylmuramoyl-L-alanyl-D-glutamyl-meso-2,6-diaminopimeloyl-D-alanyl-D-alanine + UDP-N-acetyl-alpha-D-glucosamine <=> Undecaprenyl-diphospho-N-acetylmuramoyl-(N-acetylglucosamine)-L-alanyl-D-glutamyl-meso-2,6-diaminopimeloyl-D-alanyl-D-alanine + UDP (R05032, EC 2.4.1.227). Catalysed by UDP-N-acetylglucosamine--N-acetylmuramyl-(pentapeptide) pyrophosphoryl-undecaprenol N-acetylglucosamine transferase: murG (G432_05550).
* UDP-glucose <=> D-Glucose 1-phosphate. UDP-glucose + H2O <=> UMP + D-Glucose 1-phosphate (R00287, EC 3.6.1.9). Catalysed by nucleoside triphosphate diphosphatase: G432_01185.
* Sucrose <=> D-Glucose + D-Fructose. Sucrose + H2O <=> D-Fructose + D-Glucose (R00801, EC 3.2.1.20). Catalysed by alpha-glucosidase: G432_14585.
* UDP-glucose <=> alpha,alpha'-Trehalose 6-phosphate. UDP-glucose + alpha-D-Glucose 6-phosphate <=> UDP + alpha,alpha'-Trehalose 6-phosphate (R02737, EC 2.4.1.15). Catalysed by trehalose 6-phosphate synthase: G432_06395.
* alpha,alpha'-Trehalose 6-phosphate <=> alpha,alpha-Trehalose. alpha,alpha'-Trehalose 6-phosphate + H2O <=> alpha,alpha-Trehalose + Orthophosphate (R02778, EC 3.1.3.12). Catalysed by trehalose 6-phosphate phosphatase: G432_06385.
* Cellobiose <=> D-Glucose. Cellobiose + H2O <=> 2 D-Glucose (R00306, EC 3.2.1.21). Catalysed by beta-glucosidase: G432_07180, G432_12105, G432_12110, G432_16625, G432_16635.
* Cellodextrin <=> Cellobiose. Cellodextrin + (n-2) H2O <=> (n-2) D-Glucose + Cellobiose (R02887, EC 3.2.1.21). Catalysed by beta-glucosidase: G432_07180, G432_12105, G432_12110, G432_16625, G432_16635.
* beta-D-Glucoside <=> D-Glucose. beta-D-Glucoside + H2O <=> D-Glucose + ROH (R03527, EC 3.2.1.21). Catalysed by beta-glucosidase: G432_07180, G432_12105, G432_12110, G432_16625, G432_16635.
* D-Glucuronolactone <=> D-Glucarate. D-Glucuronolactone + NAD+ + 2 H2O <=> D-Glucarate + NADH + H+ (R02957, EC 1.2.1.3). Catalysed by aldehyde dehydrogenase (NAD+): G432_12725, G432_16280, G432_16955.
* 2,5-Dioxopentanoate <=> 2-Oxoglutarate. 2,5-Dioxopentanoate + NAD+ + H2O <=> 2-Oxoglutarate + NADH + H+ (R11768, EC 1.2.1.-). Catalysed by alpha-ketoglutaric semialdehyde dehydrogenase: G432_12855.
* O-Succinyl-L-homoserine <=> 2-Oxobutanoate. O-Succinyl-L-homoserine + H2O <=> 2-Oxobutanoate + Succinate + Ammonia (R00999, EC 2.5.1.48). Catalysed by cystathionine gamma-synthase: G432_20080, G432_20200.
* O-Succinyl-L-homoserine <=> L-Homocysteine. O-Succinyl-L-homoserine + Hydrogen sulfide <=> L-Homocysteine + Succinate (R01288, EC 2.5.1.48, 2.5.1.-). Catalysed by cystathionine gamma-synthase: G432_20080, G432_20200; O-succinylhomoserine sulfhydrylase: G432_02230.
* Toluate <=> cis-1,2-Dihydroxy-4-methylcyclohexa-3,5-diene-1-carboxylate. Toluate + Oxygen + NADPH + H+ <=> cis-1,2-Dihydroxy-4-methylcyclohexa-3,5-diene-1-carboxylate + NADP+ (R05291, EC 1.14.12.-). Catalysed by benzoate/toluate 1,2-dioxygenase subunit alpha: G432_15100; benzoate/toluate 1,2-dioxygenase subunit beta: G432_15095; benzoate/toluate 1,2-dioxygenase reductase component: G432_15090.
* cis-1,2-Dihydroxy-4-methylcyclohexa-3,5-diene-1-carboxylate <=> 4-Methylcatechol. cis-1,2-Dihydroxy-4-methylcyclohexa-3,5-diene-1-carboxylate + NADP+ <=> 4-Methylcatechol + CO2 + NADPH + H+ (R05293, EC 1.3.1.67). Catalysed by dihydroxycyclohexadiene carboxylate dehydrogenase: benD.
* Indole-3-acetaldehyde <=> Indole-3-acetate. Indole-3-acetaldehyde + NAD+ + H2O <=> Indole-3-acetate + NADH + H+ (R02678, EC 1.2.1.3). Catalysed by aldehyde dehydrogenase (NAD+): G432_12725, G432_16280, G432_16955.
* 3-Oxoadipate <=> 2-Maleylacetate. 3-Oxoadipate + NAD+ <=> 2-Maleylacetate + NADH + H+ (R02988, EC 1.3.1.32). Catalysed by maleylacetate reductase: G432_19745, G432_21280, G432_21925.
* 3-Oxoadipate <=> 2-Maleylacetate. 3-Oxoadipate + NADP+ <=> 2-Maleylacetate + NADPH + H+ (R02989, EC 1.3.1.32). Catalysed by maleylacetate reductase: G432_19745, G432_21280, G432_21925.
* L-Formylkynurenine <=> Formylanthranilate. L-Formylkynurenine + H2O <=> Formylanthranilate + L-Alanine (R03936, EC 3.7.1.3). Catalysed by kynureninase: G432_08320.
* Anthranilate <=> L-Kynurenine. L-Kynurenine + H2O <=> Anthranilate + L-Alanine (R00987, EC 3.7.1.3). Catalysed by kynureninase: G432_08320.
* 3-Hydroxyanthranilate <=> Cinnavalininate. 2 3-Hydroxyanthranilate + 4 Oxygen <=> Cinnavalininate + 2 Superoxide + 2 Hydrogen peroxide + 2 H+ (R02670, EC 1.11.1.6). Catalysed by catalase: G432_11655, G432_16920.
* Nicotinate D-ribonucleotide <=> Nicotinate. Nicotinate D-ribonucleotide + Diphosphate + ADP + Orthophosphate <=> Nicotinate + 5-Phospho-alpha-D-ribose 1-diphosphate + ATP + H2O + H+ (R01724, EC 6.3.4.21). Catalysed by nicotinate phosphoribosyltransferase: G432_02320.
* Nicotinate D-ribonucleotide <=> Deamino-NAD+. Deamino-NAD+ + H2O <=> AMP + Nicotinate D-ribonucleotide (R03004, EC 3.6.1.22, 3.6.1.9). Catalysed by NAD+ diphosphatase: G432_02645; nucleoside triphosphate diphosphatase: G432_01185.
* Nicotinate D-ribonucleotide <=> Nicotinate D-ribonucleoside. Nicotinate D-ribonucleotide + H2O <=> Nicotinate D-ribonucleoside + Orthophosphate (R03346, EC 3.1.3.5). Catalysed by 5'/3'-nucleotidase: surE.
* NAD+ <=> NADP+. ATP + NAD+ <=> ADP + NADP+ (R00104, EC 2.7.1.23). Catalysed by NAD+ kinase: ppnK (G432_07145).
* NAD+ <=> Nicotinamide. NAD+ + Histone N6-acetyl-L-lysine + H2O <=> Nicotinamide + Histone-L-lysine + O-Acetyl-ADP-ribose + H+ (R10633, EC 2.3.1.286). Catalysed by NAD-dependent protein deacetylase/lipoamidase: G432_02005.
* NAD+ <=> Nicotinamide. NAD+ + Protein N6-acetyl-L-lysine + H2O <=> Nicotinamide + Protein lysine + O-Acetyl-ADP-ribose + H+ (R10634, EC 2.3.1.286). Catalysed by NAD-dependent protein deacetylase/lipoamidase: G432_02005.
* NAD+ <=> NADP+. NADPH + NAD+ + H+ <=> NADP+ + NADH + H+ (R13176, EC 7.1.1.1). Catalysed by proton-translocating NAD(P)+ transhydrogenase subunit alpha: G432_03210, G432_03215; proton-translocating NAD(P)+ transhydrogenase subunit beta: G432_03205.
* dGDP <=> dGTP. dGTP + Pyruvate <=> dGDP + Phosphoenolpyruvate (R01858, EC 2.7.1.40). Catalysed by pyruvate kinase: G432_11905.
* dGDP <=> dGMP. ATP + dGMP <=> ADP + dGDP (R02090, EC 2.7.4.8). Catalysed by guanylate kinase: gmk.
* dCDP <=> dCMP. ATP + dCMP <=> ADP + dCDP (R01665, EC 2.7.4.25). Catalysed by CMP/dCMP kinase: cmk.
* 4-Methyl-2-oxopentanoate <=> L-Leucine. L-Leucine + H2O + NAD+ <=> 4-Methyl-2-oxopentanoate + Ammonia + NADH + H+ (R01088, EC 1.4.1.9). Catalysed by leucine dehydrogenase: G432_00795.
* Links Enzyme N6-(lipoyl)lysine + 4-Methyl-2-oxopentanoate and [Dihydrolipoyllysine-residue (2-methylpropanoyl)transferase] S-(3-methylbutanoyl)dihydrolipoyllysine. 4-Methyl-2-oxopentanoate + Enzyme N6-(lipoyl)lysine <=> [Dihydrolipoyllysine-residue (2-methylpropanoyl)transferase] S-(3-methylbutanoyl)dihydrolipoyllysine + CO2 (R01702, EC 1.2.4.4). Catalysed by 2-oxoisovalerate dehydrogenase E1 component subunit alpha: G432_01725; 2-oxoisovalerate dehydrogenase E1 component subunit beta: G432_01720.
* L-Alanine <=> Pyruvate. L-Alanine + NAD+ + H2O <=> Pyruvate + Ammonia + NADH + H+ (R00396, EC 1.4.1.1). Catalysed by alanine dehydrogenase: G432_00840.
* L-Alanine <=> D-Alanine (R00401, EC 5.1.1.1). Catalysed by alanine racemase: alr (G432_16145).
* (1R,6S)-1,6-Dihydroxycyclohexa-2,4-diene-1-carboxylate <=> Benzoate. Benzoate + NADPH + H+ + Oxygen <=> (1R,6S)-1,6-Dihydroxycyclohexa-2,4-diene-1-carboxylate + NADP+ (R05622, EC 1.14.12.10). Catalysed by benzoate/toluate 1,2-dioxygenase subunit alpha: G432_15100; benzoate/toluate 1,2-dioxygenase subunit beta: G432_15095; benzoate/toluate 1,2-dioxygenase reductase component: G432_15090.
* Formate <=> CO2. Formate + NAD+ <=> H+ + CO2 + NADH (R00519, EC 1.17.1.9). Catalysed by formate dehydrogenase: G432_02255.
* 4-Guanidinobutanoate <=> 4-Aminobutanoate. 4-Guanidinobutanoate + H2O <=> 4-Aminobutanoate + Urea (R01990, EC 3.5.3.7). Catalysed by guanidinobutyrase: G432_07330, G432_07335.
* D-Arginine <=> 5-Guanidino-2-oxopentanoate. D-Arginine + H2O + Oxygen <=> 5-Guanidino-2-oxopentanoate + Ammonia + Hydrogen peroxide (R02923, EC 1.4.3.3). Catalysed by D-amino-acid oxidase: G432_06125.
* Indole <=> L-Tryptophan. L-Serine + Indole <=> L-Tryptophan + H2O (R00674, EC 4.2.1.20). Catalysed by tryptophan synthase alpha chain: trpA; tryptophan synthase beta chain: G432_01890.
* 3-Dehydroshikimate <=> Shikimate. Shikimate + PQQ <=> 3-Dehydroshikimate + PQQH2 (R02415, EC 1.1.5.8). Catalysed by quinate dehydrogenase (quinone): G432_16325.
* Pyridoxal phosphate <=> Pyridoxamine phosphate. Pyridoxamine phosphate + H2O + Oxygen <=> Pyridoxal phosphate + Ammonia + Hydrogen peroxide (R00277, EC 1.4.3.5). Catalysed by pyridoxamine 5'-phosphate oxidase: G432_15190.
* D-Glucono-1,5-lactone <=> beta-D-Glucose. beta-D-Glucose + NAD+ <=> D-Glucono-1,5-lactone + NADH + H+ (R01520, EC 1.1.1.47). Catalysed by glucose 1-dehydrogenase: G432_13485.
* D-Glucono-1,5-lactone <=> beta-D-Glucose. beta-D-Glucose + NADP+ <=> D-Glucono-1,5-lactone + NADPH + H+ (R01521, EC 1.1.1.47). Catalysed by glucose 1-dehydrogenase: G432_13485.
* D-Glucono-1,5-lactone <=> D-Glucose. D-Glucose + Ubiquinone <=> D-Glucono-1,5-lactone + Ubiquinol (R06620, EC 1.1.5.2). Catalysed by quinoprotein glucose dehydrogenase: G432_10700.
* O-Phospho-L-serine <=> L-Cysteine. O-Phospho-L-serine + Hydrogen sulfide <=> L-Cysteine + Orthophosphate (R07274, EC 2.5.1.47). Catalysed by cysteine synthase: G432_03700, G432_05610.
* Androstenedione <=> Androsta-1,4-diene-3,17-dione. Androstenedione + Acceptor <=> Androsta-1,4-diene-3,17-dione + Reduced acceptor (R09884, EC 1.3.99.4). Catalysed by 3-oxosteroid 1-dehydrogenase: G432_16115, G432_17580, G432_20560.
* Androsta-1,4-diene-3,17-dione <=> 9alpha-Hydroxyandrosta-1,4-diene-3,17-dione. Androsta-1,4-diene-3,17-dione + 2 Reduced ferredoxin + 2 H+ + Oxygen <=> 9alpha-Hydroxyandrosta-1,4-diene-3,17-dione + 2 Oxidized ferredoxin + H2O (R09860, EC 1.14.15.30). Catalysed by 3-ketosteroid 9alpha-monooxygenase subunit A: G432_11540, G432_14050, G432_14385, G432_16975.
* 3-Hydroxy-9,10-secoandrosta-1,3,5(10)-triene-9,17-dione <=> 3,4-Dihydroxy-9,10-secoandrosta-1,3,5(10)-triene-9,17-dione. 3-Hydroxy-9,10-secoandrosta-1,3,5(10)-triene-9,17-dione + Reduced FMN + Oxygen <=> 3,4-Dihydroxy-9,10-secoandrosta-1,3,5(10)-triene-9,17-dione + FMN + H2O (R09819, EC 1.14.14.12). Catalysed by 3-hydroxy-9,10-secoandrosta-1,3,5(10)-triene-9,17-dione monooxygenase: G432_01990.
* 3,4-Dihydroxy-9,10-secoandrosta-1,3,5(10)-triene-9,17-dione <=> 3-Hydroxy-5,9,17-trioxo-4,5:9,10-disecoandrosta-1(10),2-dien-4-oate. 3,4-Dihydroxy-9,10-secoandrosta-1,3,5(10)-triene-9,17-dione + Oxygen <=> 3-Hydroxy-5,9,17-trioxo-4,5:9,10-disecoandrosta-1(10),2-dien-4-oate (R04597, EC 1.13.11.25). Catalysed by 3,4-dihydroxy-9,10-secoandrosta-1,3,5(10)-triene-9,17-dione 4,5-dioxygenase: G432_04775.
* 3-[(3aS,4S,7aS)-7a-Methyl-1,5-dioxo-octahydro-1H-inden-4-yl]propanoate <=> 3-[(3aS,4S,7aS)-7a-Methyl-1,5-dioxo-octahydro-1H-inden-4-yl]propanoyl-CoA. ATP + 3-[(3aS,4S,7aS)-7a-Methyl-1,5-dioxo-octahydro-1H-inden-4-yl]propanoate + CoA <=> AMP + Diphosphate + 3-[(3aS,4S,7aS)-7a-Methyl-1,5-dioxo-octahydro-1H-inden-4-yl]propanoyl-CoA (R10769, EC 6.2.1.41). Catalysed by HIP---CoA ligase: G432_04705.
* Thymidine <=> dTMP. ATP + Thymidine <=> ADP + dTMP (R01567, EC 2.7.1.21). Catalysed by thymidine kinase: G432_07625.
* dTTP <=> dTMP. dTTP + H2O <=> dTMP + Diphosphate (R11323, EC 3.6.1.9, 3.6.1.-). Catalysed by nucleoside triphosphate diphosphatase: G432_01185; nucleoside triphosphate pyrophosphatase: G432_06860, G432_10220.
* Thymidine <=> dTMP. dTMP + H2O <=> Thymidine + Orthophosphate (R01569, EC 3.1.3.5). Catalysed by 5'/3'-nucleotidase: surE.
* Coenzyme F420 <=> Coenzyme F420-3. ATP + Coenzyme F420 + L-Glutamate <=> ADP + Coenzyme F420-3 + Orthophosphate (R09401, EC 6.3.2.32). Catalysed by gamma-F420-2:alpha-L-glutamate ligase: G432_12675.
* 7,8-Diaminononanoate <=> 8-Amino-7-(carboxyamino)nonanoate. 7,8-Diaminononanoate + CO2 <=> 8-Amino-7-(carboxyamino)nonanoate (R12933, EC 6.3.3.3). Catalysed by dethiobiotin synthetase: bioD.
* 3-Hydroxypimeloyl-CoA <=> 3-Oxopimeloyl-CoA. 3-Hydroxypimeloyl-CoA + NAD+ <=> 3-Oxopimeloyl-CoA + NADH + H+ (R05305, EC 1.1.1.35). Catalysed by 3-hydroxyacyl-CoA dehydrogenase: G432_01020, G432_10735.
* 3-Oxopimeloyl-CoA <=> Glutaryl-CoA. 3-Oxopimeloyl-CoA + CoA <=> Glutaryl-CoA + Acetyl-CoA (R05586, EC 2.3.1.16). Catalysed by acetyl-CoA acyltransferase: G432_01025.
* Biotin <=> Biotinyl-5'-AMP. ATP + Biotin <=> Diphosphate + Biotinyl-5'-AMP (R01074, EC 6.3.4.15). Catalysed by BirA family transcriptional regulator, biotin operon repressor / biotin---[acetyl-CoA-carboxylase] ligase: G432_00235.
* Biotinyl-5'-AMP <=> Holo-[carboxylase]. Biotinyl-5'-AMP + Apo-[carboxylase] <=> AMP + Holo-[carboxylase] (R05145, EC 6.3.4.15). Catalysed by BirA family transcriptional regulator, biotin operon repressor / biotin---[acetyl-CoA-carboxylase] ligase: G432_00235.
* Urea <=> HCO3-. Urea + 2 H2O <=> HCO3- + 2 Ammonia (R13420, EC 3.5.1.5). Catalysed by urease subunit alpha: ureC (G432_07355); urease subunit beta: G432_07350; urease subunit gamma: ureA (G432_07345).
* HCO3- <=> CO2. HCO3- + H+ <=> CO2 + H2O (R10092, EC 4.2.1.1). Catalysed by carbonic anhydrase: G432_01120, G432_04435.
* Maltose <=> D-Glucose. Maltose + H2O <=> 2 D-Glucose (R00028, EC 3.2.1.20). Catalysed by alpha-glucosidase: G432_14585.
* Tetrahydrobiopterin <=> 4a-Hydroxytetrahydrobiopterin. L-Phenylalanine + Tetrahydrobiopterin + Oxygen <=> L-Tyrosine + 4a-Hydroxytetrahydrobiopterin (R07211, EC 1.14.16.1). Catalysed by phenylalanine-4-hydroxylase: phhA.
* 4a-Hydroxytetrahydrobiopterin <=> Dihydrobiopterin. 4a-Hydroxytetrahydrobiopterin <=> Dihydrobiopterin + H2O (R04734, EC 4.2.1.96). Catalysed by 4a-hydroxytetrahydrobiopterin dehydratase: phhB (G432_14325).
* Tetrahydrobiopterin <=> 7,8-Dihydrobiopterin. Tetrahydrobiopterin + NADP+ <=> 7,8-Dihydrobiopterin + NADPH + H+ (R11765, EC 1.5.1.3). Catalysed by dihydrofolate reductase: G432_09820.
* Naringenin <=> Naringenin 7-O-beta-D-glucoside. Naringenin 7-O-beta-D-glucoside + H2O <=> Naringenin + beta-D-Glucose (R13081, EC 3.2.1.21). Catalysed by beta-glucosidase: G432_07180, G432_12105, G432_12110, G432_16625, G432_16635.
* (S)-4-Hydroxymandelonitrile <=> Dhurrin. Dhurrin + H2O <=> (S)-4-Hydroxymandelonitrile + beta-D-Glucose (R10035, EC 3.2.1.21). Catalysed by beta-glucosidase: G432_07180, G432_12105, G432_12110, G432_16625, G432_16635.
* 3-Dehydrosphinganine <=> Oxidized ceramide. 3-Dehydrosphinganine + Acyl-CoA <=> Oxidized ceramide + CoA (R13552, EC 2.3.1.-). Catalysed by bacterial ceramide synthase: G432_06180.
* Reduced FMN <=> FMN. Reduced FMN + NADP+ <=> FMN + NADPH + H+ (R05706, EC 1.5.1.38). Catalysed by FMN reductase: G432_17415.
* Reduced FMN <=> Dimethylbenzimidazole. Reduced FMN + Oxygen <=> Dimethylbenzimidazole + D-Erythrose 4-phosphate + H2O (R09083, EC 1.13.11.79). Catalysed by 5,6-dimethylbenzimidazole synthase: G432_07700.
* Methylamine <=> Formaldehyde. Methylamine + H2O + 2 Amicyanin <=> Formaldehyde + Ammonia + 2 Reduced amicyanin + 2 H+ (R00606, EC 1.4.9.1). Catalysed by methylamine dehydrogenase light chain: G432_07310; methylamine dehydrogenase heavy chain: G432_07325.
* S-(Hydroxymethyl)glutathione <=> S-Formylglutathione. S-(Hydroxymethyl)glutathione + NAD+ <=> S-Formylglutathione + NADH + H+ (R06983, EC 1.1.1.284). Catalysed by S-(hydroxymethyl)glutathione dehydrogenase / alcohol dehydrogenase: G432_12585, G432_20600.
* S-Formylglutathione <=> Formate. S-Formylglutathione + H2O <=> Formate + Glutathione (R00527, EC 3.1.2.12). Catalysed by S-formylglutathione hydrolase: G432_16270.
* Molybdoenzyme molybdenum cofactor <=> Cytidylyl molybdenum cofactor. Molybdoenzyme molybdenum cofactor + CTP <=> Cytidylyl molybdenum cofactor + Diphosphate (R11582, EC 2.7.7.76). Catalysed by molybdenum cofactor cytidylyltransferase: G432_16105, G432_16110.
* Propanoate <=> Propanoyl-CoA. ATP + Propanoate + CoA <=> AMP + Diphosphate + Propanoyl-CoA (R00925, EC 6.2.1.1). Catalysed by acetyl-CoA synthetase: G432_18270.
* D-Tagatose 6-phosphate <=> D-Tagatose 1,6-bisphosphate. D-Tagatose 6-phosphate + ATP <=> D-Tagatose 1,6-bisphosphate + ADP (R03236, EC 2.7.1.11). Catalysed by 6-phosphofructokinase 2: G432_13180.
* D-Tagatose 6-phosphate <=> D-Tagatose 1,6-bisphosphate. CTP + D-Tagatose 6-phosphate <=> CDP + D-Tagatose 1,6-bisphosphate (R03237, EC 2.7.1.11). Catalysed by 6-phosphofructokinase 2: G432_13180.
* D-Tagatose 6-phosphate <=> D-Tagatose 1,6-bisphosphate. UTP + D-Tagatose 6-phosphate <=> UDP + D-Tagatose 1,6-bisphosphate (R03238, EC 2.7.1.11). Catalysed by 6-phosphofructokinase 2: G432_13180.
* D-Tagatose 6-phosphate <=> D-Tagatose 1,6-bisphosphate. ITP + D-Tagatose 6-phosphate <=> IDP + D-Tagatose 1,6-bisphosphate (R03239, EC 2.7.1.11). Catalysed by 6-phosphofructokinase 2: G432_13180.
* myo-Inositol 4-phosphate <=> myo-Inositol. myo-Inositol 4-phosphate + H2O <=> myo-Inositol + Orthophosphate (R01186, EC 3.1.3.25). Catalysed by myo-inositol-1(or 4)-monophosphatase: G432_00150, G432_11810.
* Agmatine <=> N-Carbamoylputrescine. Agmatine + H2O <=> N-Carbamoylputrescine + Ammonia (R01416, EC 3.5.3.12). Catalysed by agmatine deiminase: G432_04130.
* N-Carbamoylputrescine <=> Putrescine. N-Carbamoylputrescine + H2O <=> Putrescine + CO2 + Ammonia (R01152, EC 3.5.1.53). Catalysed by N-carbamoylputrescine amidase: G432_04135.
* 4-Aminobutyraldehyde <=> 4-Aminobutanoate. 4-Aminobutyraldehyde + NADP+ + H2O <=> 4-Aminobutanoate + NADPH + H+ (R01986, EC 1.2.1.3). Catalysed by aldehyde dehydrogenase (NAD+): G432_12725, G432_16280, G432_16955.
* 4-Aminobutyraldehyde <=> 4-Aminobutanoate. 4-Aminobutyraldehyde + NAD+ + H2O <=> 4-Aminobutanoate + NADH + H+ (R02549, EC 1.2.1.3). Catalysed by aldehyde dehydrogenase (NAD+): G432_12725, G432_16280, G432_16955.
* Putrescine <=> 4-Aminobutyraldehyde. Putrescine + Pyruvate <=> 4-Aminobutyraldehyde + L-Alanine (R08714, EC 2.6.1.113). Catalysed by putrescine---pyruvate transaminase: G432_10340.
* 3,4-Dihydroxymandelaldehyde <=> 3,4-Dihydroxyphenylethyleneglycol. 3,4-Dihydroxyphenylethyleneglycol + NAD+ <=> 3,4-Dihydroxymandelaldehyde + NADH + H+ (R04880, EC 1.1.1.1). Catalysed by S-(hydroxymethyl)glutathione dehydrogenase / alcohol dehydrogenase: G432_12585, G432_20600; alcohol dehydrogenase, propanol-preferring: G432_03540, G432_19585.
* L-Glutamate 5-semialdehyde <=> L-Glutamate. L-Glutamate 5-semialdehyde + NAD+ + H2O <=> L-Glutamate + NADH + H+ (R00245, EC 1.2.1.88). Catalysed by RHH-type transcriptional regulator, proline utilization regulon repressor / proline dehydrogenase / delta 1-pyrroline-5-carboxylate dehydrogenase: putA.
* 3'-Phosphoadenylyl sulfate <=> Adenylyl sulfate. 3'-Phosphoadenylyl sulfate + H2O <=> Adenylyl sulfate + Orthophosphate (R00508, EC 3.1.3.7). Catalysed by 3'(2'), 5'-bisphosphate nucleotidase: G432_17730.
* D-Galactose <=> D-Galactono-1,4-lactone. D-Galactose + NAD+ <=> D-Galactono-1,4-lactone + NADH + H+ (R01094, EC 1.1.1.48). Catalysed by D-galactose 1-dehydrogenase: G432_06460.
* D-Galactose <=> D-Galactono-1,4-lactone. D-Galactose + NADP+ <=> D-Galactono-1,4-lactone + NADPH + H+ (R01097, EC 1.1.1.48). Catalysed by D-galactose 1-dehydrogenase: G432_06460.
* Arabinan <=> L-Arabinose. Arabinan + H2O <=> Arabinan + L-Arabinose (R01762, EC 3.2.1.55). Catalysed by alpha-L-arabinofuranosidase: G432_06455.
* Raffinose <=> Sucrose. Raffinose + H2O <=> D-Galactose + Sucrose (R01103, EC 3.2.1.22). Catalysed by alpha-galactosidase: G432_09655.
* Melibiose <=> D-Glucose. Melibiose + H2O <=> D-Galactose + D-Glucose (R01101, EC 3.2.1.22). Catalysed by alpha-galactosidase: G432_09655.
* D-Gal alpha 1->6D-Gal alpha 1->6D-Glucose <=> D-Galactose. D-Gal alpha 1->6D-Gal alpha 1->6D-Glucose + H2O <=> D-Galactose + Melibiose (R05549, EC 3.2.1.22). Catalysed by alpha-galactosidase: G432_09655.
* Raffinose <=> Stachyose. Stachyose + H2O <=> Raffinose + D-Galactose (R03634, EC 3.2.1.22). Catalysed by alpha-galactosidase: G432_09655.
* sn-Glycerol 3-phosphate <=> Glycerone phosphate. sn-Glycerol 3-phosphate + NAD+ <=> Glycerone phosphate + NADH + H+ (R00842, EC 1.1.1.94). Catalysed by glycerol-3-phosphate dehydrogenase (NAD(P)+): gpsA (G432_11725).
* sn-Glycerol 3-phosphate <=> Glycerone phosphate. sn-Glycerol 3-phosphate + NADP+ <=> Glycerone phosphate + NADPH + H+ (R00844, EC 1.1.1.94). Catalysed by glycerol-3-phosphate dehydrogenase (NAD(P)+): gpsA.
* sn-Glycerol 3-phosphate <=> Glycerol. ATP + Glycerol <=> ADP + sn-Glycerol 3-phosphate (R00847, EC 2.7.1.30). Catalysed by glycerol kinase: glpK (G432_17160).
* sn-Glycerol 3-phosphate <=> Glycerone phosphate. sn-Glycerol 3-phosphate + FAD <=> Glycerone phosphate + FADH2 (R00848, EC 1.1.5.3). Catalysed by glycerol-3-phosphate dehydrogenase: glpD (G432_17155).
* sn-Glycerol 3-phosphate <=> 1-Acyl-sn-glycerol 3-phosphate. Acyl phosphate + sn-Glycerol 3-phosphate <=> 1-Acyl-sn-glycerol 3-phosphate + Orthophosphate (R12241, EC 2.3.1.275). Catalysed by acyl phosphate:glycerol-3-phosphate acyltransferase: G432_04065.
* 1-Organyl-2-lyso-sn-glycero-3-phosphocholine <=> 1-Radyl-2-acyl-sn-glycero-3-phosphocholine. 1-Radyl-2-acyl-sn-glycero-3-phosphocholine + H2O <=> 1-Organyl-2-lyso-sn-glycero-3-phosphocholine + Carboxylate (R07387, EC 3.1.1.4). Catalysed by phospholipase A1/A2: G432_17195, G432_21755.
* N-Acetyl-D-glucosamine 6-phosphate <=> D-Glucosamine 6-phosphate. N-Acetyl-D-glucosamine 6-phosphate + H2O <=> D-Glucosamine 6-phosphate + Acetate (R02059, EC 3.5.1.25). Catalysed by N-acetylglucosamine-6-phosphate deacetylase: G432_02380.
* cis-4-Hydroxy-D-proline <=> 1-Pyrroline-4-hydroxy-2-carboxylate. cis-4-Hydroxy-D-proline + Oxygen <=> 1-Pyrroline-4-hydroxy-2-carboxylate + Hydrogen peroxide (R04221, EC 1.4.3.3). Catalysed by D-amino-acid oxidase: G432_06125.
* Phytic acid <=> D-myo-Inositol 1,2,4,5,6-pentakisphosphate. Phytic acid + H2O <=> D-myo-Inositol 1,2,4,5,6-pentakisphosphate + Orthophosphate (R03371, EC 3.1.3.8). Catalysed by 3-phytase: G432_13470.
* Lactosylceramide <=> Globotriaosylceramide. H2O + Globotriaosylceramide <=> D-Galactose + Lactosylceramide (R05961, EC 3.2.1.22). Catalysed by alpha-galactosidase: G432_09655.
* Globotriaosylceramide <=> Globoside. H2O + Globoside <=> N-Acetyl-D-galactosamine + Globotriaosylceramide (R05963, EC 3.2.1.52). Catalysed by hexosaminidase: G432_02400.
* GM3 <=> GM2. GM2 + H2O <=> GM3 + N-Acetyl-D-galactosamine (R06004, EC 3.2.1.52). Catalysed by hexosaminidase: G432_02400.
* CDP-diacylglycerol <=> Phosphatidylglycerophosphate. CDP-diacylglycerol + sn-Glycerol 3-phosphate <=> CMP + Phosphatidylglycerophosphate (R01801, EC 2.7.8.5). Catalysed by CDP-diacylglycerol---glycerol-3-phosphate 3-phosphatidyltransferase: G432_13870.
* CDP-diacylglycerol + Phosphatidylglycerol <=> Cardiolipin. Phosphatidylglycerol + CDP-diacylglycerol <=> Cardiolipin + CMP (R02030, EC 2.7.8.41). Catalysed by cardiolipin synthase (CMP-forming): G432_13870.
* Cardiolipin <=> Phosphatidylglycerol. 2 Phosphatidylglycerol <=> Cardiolipin + Glycerol (R07390, EC 2.7.8.-). Catalysed by cardiolipin synthase A/B: G432_02415, G432_11760.
* Cardiolipin <=> Phosphatidylglycerol. Phosphatidylglycerol + Phosphatidylethanolamine <=> Cardiolipin + Ethanolamine (R11062, EC 2.7.8.-). Catalysed by cardiolipin synthase C: G432_03465.
* D-Glucose 6-phosphate <=> D-Glucose. ATP + D-Glucose <=> ADP + D-Glucose 6-phosphate (R00299, EC 2.7.1.2). Catalysed by glucokinase: G432_11085, G432_16650.
* D-Glucose 6-phosphate <=> D-Fructose 6-phosphate (R00771, EC 5.3.1.9). Catalysed by glucose-6-phosphate isomerase: pgi.
* D-Ornithine <=> 5-Amino-2-oxopentanoic acid. D-Ornithine + H2O + Oxygen <=> 5-Amino-2-oxopentanoic acid + Ammonia + Hydrogen peroxide (R02457, EC 1.4.3.3). Catalysed by D-amino-acid oxidase: G432_06125.
* Lactosylceramide sulfate <=> Gangliotriaosylceramide-II3 sulfate. Gangliotriaosylceramide-II3 sulfate + H2O <=> Lactosylceramide sulfate + N-Acetyl-D-galactosamine (R12963, EC 3.2.1.52). Catalysed by hexosaminidase: G432_02400.
* Glutathione <=> Cys-Gly. Glutathione + H2O <=> Cys-Gly + L-Glutamate (R00494, EC 3.4.19.13). Catalysed by gamma-glutamyltranspeptidase / glutathione hydrolase: G432_04140, G432_08865.
* Cys-Gly <=> Glycine + L-Cysteine. Cys-Gly + H2O <=> L-Cysteine + Glycine (R00899, EC 3.4.11.1, 3.4.11.2). Catalysed by leucyl aminopeptidase: G432_02865, G432_17470; aminopeptidase N: pepN (G432_15180).
* Glutathione <=> (5-L-Glutamyl)-L-amino acid. Glutathione + L-Amino acid <=> Cys-Gly + (5-L-Glutamyl)-L-amino acid (R01262, EC 2.3.2.2). Catalysed by gamma-glutamyltranspeptidase / glutathione hydrolase: G432_04140, G432_08865.
* Glutathione <=> R-S-Glutathione. RX + Glutathione <=> Halide + R-S-Glutathione (R03522, EC 2.5.1.18). Catalysed by glutathione S-transferase: G432_02560, G432_03750, G432_04040, G432_08765, G432_08950, G432_09430, G432_12630, G432_15395, G432_16235, G432_16835, G432_17030, G432_17570, G432_21295, G432_21910.
* R-S-Glutathione <=> R-S-Cysteinylglycine. R-S-Glutathione + H2O <=> R-S-Cysteinylglycine + L-Glutamate (R03916, EC 2.3.2.2). Catalysed by gamma-glutamyltranspeptidase / glutathione hydrolase: G432_04140, G432_08865.
* R-S-Cysteinylglycine <=> S-Substituted L-cysteine. R-S-Cysteinylglycine + H2O <=> S-Substituted L-cysteine + Glycine (R04951, EC 3.4.11.1, 3.4.11.2). Catalysed by leucyl aminopeptidase: G432_02865, G432_17470; aminopeptidase N: pepN.
* Links Glutathione and Glutathione disulfide. Hydrochloric acid + Hydroquinone + Glutathione disulfide <=> Chlorohydroquinone + 2 Glutathione (R05267, EC 2.5.1.-). Catalysed by 2,5-dichlorohydroquinone reductive dechlorinase: G432_21715.
* Glutathione disulfide <=> Glutathione. 2 Glutathione + NADP+ <=> Glutathione disulfide + NADPH + H+ (R00115, EC 1.8.1.7). Catalysed by glutathione reductase (NADPH): G432_01230, G432_20535.
* Links Glutathione and Glutathione disulfide. 2,5-Dichlorohydroquinone + 2 Glutathione <=> Chlorohydroquinone + Glutathione disulfide + Hydrochloric acid (R05269, EC 2.5.1.-). Catalysed by 2,5-dichlorohydroquinone reductive dechlorinase: G432_21715.
* Glutathione disulfide <=> Glutathione. Hydrogen peroxide + 2 Glutathione <=> Glutathione disulfide + 2 H2O (R00274, EC 1.11.1.9). Catalysed by glutathione peroxidase: G432_02225, G432_14480, G432_18165.
* Glutathione disulfide <=> Glutathione. 2 Glutathione + ROOH <=> Glutathione disulfide + H2O + ROH (R12578, EC 1.11.1.27). Catalysed by glutaredoxin/glutathione-dependent peroxiredoxin: G432_16495.
* Nitroalkane <=> Nitrite. Ethylnitronate + Oxygen + Reduced FMN <=> Acetaldehyde + Nitrite + FMN + H2O (R00025, EC 1.13.12.16). Catalysed by nitronate monooxygenase: G432_11245, G432_17585.
* Peptide <=> L-Proline. Peptide + H2O <=> L-Proline + Peptide (R00135, EC 3.4.11.5). Catalysed by proline iminopeptidase: G432_15655.
* 4-Hydroxy-2-oxoglutarate <=> Glyoxylate. 4-Hydroxy-2-oxoglutarate <=> Pyruvate + Glyoxylate (R00470, EC 4.1.3.42). Catalysed by 2-dehydro-3-deoxyphosphogluconate aldolase / (4S)-4-hydroxy-2-oxoglutarate aldolase: G432_09405.
* L-Asparagine <=> L-Aspartate. L-Asparagine + H2O <=> L-Aspartate + Ammonia (R00485, EC 3.5.1.1). Catalysed by L-asparaginase / beta-aspartyl-peptidase: G432_08315.
* ITP <=> IMP. ITP + H2O <=> IMP + Diphosphate (R00720, EC 3.6.1.66). Catalysed by XTP/dITP diphosphohydrolase: G432_02500; nucleoside triphosphate diphosphatase: G432_01185.
* ITP <=> IDP. ATP + IDP <=> ADP + ITP (R00722, EC 2.7.4.6). Catalysed by nucleoside-diphosphate kinase: G432_02855.
* Ethanol <=> Acetaldehyde. Ethanol + NADP+ <=> Acetaldehyde + NADPH + H+ (R00746, EC 1.1.1.2). Catalysed by alcohol dehydrogenase (NADP+): G432_01190, G432_04150.
